Generated by homology with MetaCyc database (JunGeng/Microbiota-D3): poly(ribitol phosphate) wall teichoic acid biosynthesis II (S. aureus)
Organism: Eubacterium ventriosum ATCC 27560
7 reactions and 7 genes.

- CTP + sn-glycerol 3-phosphate + H+ -> CDP-glycerol + diphosphate in the system. glycerol-3-phosphate cytidylyltransferase (EC 2.7.7.39), encoded by tagD.
- Gro-P-ManNAc-GlcNAc-PP-undecaprenol + CDP-glycerol -> CMP + Gro-P-Gro-P-ManNAc-GlcNAc-PP-undecaprenol + H+ in the system. teichoic acid glycerol-phosphate transferase (EC 2.7.8.45), encoded by NQ558_RS02635.
- NADPH + H+ + D-ribulose 5-phosphate -> D-ribitol 5-phosphate + NADP+ in the system. ribitol-5-phosphate 1-dehydrogenase (EC 1.1.1.405), encoded by NQ558_RS02540.
- D-ribitol 5-phosphate + CTP + H+ -> CDP-ribitol + diphosphate in the system. ribitol-5-phosphate cytidylyltransferase;D-ribitol-5-phosphate cytidylyltransferase (EC 2.7.7.40), encoded by NQ558_RS02535.
- ATP + H2O -> ADP + H+ + phosphate in the system. teichoic acid transporter, encoded by NQ558_RS02665.
- D-Ala-DltC + L-1-PHOSPHATIDYL-GLYCEROL -> 1-Phosphatidyl-2-O-D-Ala-Glycerol + ACP in the system. D-alanine carrier protein:PG D-alanyltransferase, encoded by dltD.
- ATP + D-alanine + ACP -> AMP + D-Ala-DltC + diphosphate in the system. D-alanine--[D-alanyl carrier protein] ligase;D-alanine--[D-alanine carrier protein] ligase (EC 6.2.1.54), encoded by dltA.